Glycerolipid metabolism in Propionibacterium acidipropionici (strain ATCC 4875 / DSM 20272 / JCM 6432 / NBRC 12425 / NCIMB 8070)
Subsystem of Path2Models BMID000000142179, a genome-scale metabolic model of Propionibacterium acidipropionici (strain ATCC 4875 / DSM 20272 / JCM 6432 / NBRC 12425 / NCIMB 8070). It holds 6 reactions and 11 genes.
The model assigns no subsystems; reactions are grouped by the KEGG pathway of their KEGG reaction, so a group may be only a fragment of its pathway. Arrows are two-way because the pipeline did not curate directions.

1. ATP:(R)-glycerate 3-phosphotransferase, EC 2.7.1.31
   H(+) + 3-phospho-D-glycerate + ADP ⇌ D-glycerate + ATP  (intracellular)
   Genes: PACID_33600

2. acyl-CoA:1-acyl-sn-glycerol-3-phosphate 2-O-acyltransferase, EC 2.3.1.51
   a 1,2-diacylglycerol-3-phosphate + CoA ⇌ 1-acyl-sn-glycerol 3-phosphate + acyl-CoA  (intracellular)
   Genes: PACID_12420 or PACID_32440

3. ATP:glycerone phosphotransferase, EC 2.7.1.29
   H(+) + ADP + glycerone phosphate ⇌ ATP + glycerone  (intracellular)
   Genes: PACID_11400 or PACID_26550 or PACID_26560

4. ATP:glycerol 3-phosphotransferase, EC 2.7.1.30
   H(+) + sn-glycerol 3-phosphate(2-) + ADP ⇌ ATP + alditol  (intracellular)
   Genes: PACID_33710

5. sn-glycerol-3-phosphate phosphohydrolase, EC 3.1.3.21
   H2O + sn-glycerol 3-phosphate(2-) ⇌ alditol + phosphate  (intracellular)
   Genes: PACID_33710

6. Digalactosyl-diacylglycerol galactohydrolase, EC 3.2.1.22
   3-[alpha-D-galactosyl-(1->6)-beta-D-galactosyl]-1,2-diacyl-sn-glycerol + H2O ⇌ D-galactopyranose + 1,2-diacyl-3-beta-D-galactosyl-sn-glycerol  (intracellular)
   Genes: PACID_03120 or PACID_06900 or PACID_07300 or PACID_32100

Genes: PACID_33600, PACID_12420, PACID_32440, PACID_11400, PACID_26550, PACID_26560, PACID_33710, PACID_03120, PACID_06900, PACID_07300, PACID_32100